Aminobenzoate degradation in Clostridium butyricum
Subsystem of Clostridium_butyricum_E4_str__BoNT_E_BL5262_SEED_model (marcelo-nd/bacarena_DF), a genome-scale metabolic model of Clostridium butyricum. It holds 6 reactions and 5 genes.
The model file names no subsystems; reactions are grouped by the subsystem or pathway that their identifiers have in BiGG, VMH, KEGG or MetaCyc, so a group may be only a fragment of its pathway.

1. Acylamide aminohydrolase (rxn03869_c0), EC 3.5.1.4
   H2O + Benzamide → NH3 + Benzoate  (cytosol_0)
   Genes: fig|632245.3.peg.737

2. rxn07622 (rxn07622_c0), EC 3.7.1.-
   H2O + Dihydrophloroglucinol ⇌ H+ + 3-Hydroxy-5-oxohexanoate  (cytosol_0)
   Genes: fig|632245.3.peg.1690

3. rxn03721 (rxn03721_c0), EC 3.1.8.1
   H2O + DNTP ⇌ H+ + PNP + DETP  (cytosol_0)
   Genes: fig|632245.3.peg.3754

4. rxn03837 (rxn03837_c0), EC 3.1.8.1
   H2O + Paraoxon ⇌ H+ + PNP + Diethylphosphoric acid  (cytosol_0)
   Genes: fig|632245.3.peg.3754

5. 4-Nitrophenyl phosphate phosphohydrolase (rxn02166_c0), EC 3.1.3.1, 3.1.3.2, 3.1.3.41
   H2O + 4-Nitrophenyl phosphate → Phosphate + PNP  (cytosol_0)
   Genes: fig|632245.3.peg.3668

6. 4 hydroxybenzoate carboxy lyase phenol forming (rxn00921_c0), EC 4.1.1.61
   H+ + 4-Hydroxybenzoate ⇌ CO2 + Phenol  (cytosol_0)
   Genes: fig|632245.3.peg.3988